One subsystem of AGORA2 Staphylococcus aureus subsp aureus 103564, a genome-scale metabolic model of Staphylococcus aureus subsp aureus 103564, version 2.01: 4 reactions and 4 genes.

- Adenine + 5-Phospho-alpha-D-ribose 1-diphosphate -> AMP + Diphosphate in the cytosol. Adenine Phosphoribosyltransferase (EC 2.4.2.7, 2.4.2.8), encoded by S103564_RS14015.
- Guanine + 5-Phospho-alpha-D-ribose 1-diphosphate -> GMP + Diphosphate in the cytosol. Guanine Phosphoribosyltransferase (EC 2.4.2.22, 2.4.2.7, 2.4.2.8), encoded by S103564_RS07105.
- Hypoxanthine + 5-Phospho-alpha-D-ribose 1-diphosphate -> IMP + Diphosphate in the cytosol. Hypoxanthine Phosphoribosyltransferase (Hypoxanthine) (EC 2.4.2.8), encoded by S103564_RS07105.
- 5-Phospho-alpha-D-ribose 1-diphosphate + uracil -> Diphosphate + UMP in the cytosol. uracil phosphoribosyltransferase (EC 2.4.2.9), encoded by (S103564_RS04925 or S103564_RS07875) and S103564_RS07875.

Genes: S103564_RS14015, S103564_RS07105, S103564_RS04925, S103564_RS07875

Subsystem: Nucleotide salvage pathway